One subsystem of AGORA2 Bacillus wiedmannii MM3, a genome-scale metabolic model of Bacillus wiedmannii MM3, version 2.01: 7 reactions and 15 genes.

1. S-adenosyl-L-methionine:dTDP-3-amino-3,4,6-trideoxy-alpha-D-glucopyranose 3-N,N-dimethyltransferase
   2 S-Adenosyl-L-methionine + dTDP-3-amino-3,4,6-trideoxy-alpha-D-glucose <-> 2 S-Adenosyl-L-homocysteine + dTDP-alpha-D-desosamine + 2 proton  (cytosol)
   Genes: BCERE0006_RS06600 or WP_000428845.1

2. S-adenosyl-L-methionine:dTDP-4-oxo-2,6-dideoxy-L-mannose methyltransferase
   S-Adenosyl-L-methionine + dTDP-4-oxo-2,6-dideoxy-L-mannose <-> S-Adenosyl-L-homocysteine + dTDP-3-methyl-4-oxo-2,6-dideoxy-L-glucose + proton  (cytosol)
   Genes: BCERE0006_RS06600 or WP_000428845.1

3. CDP-3,6-dideoxy-D-glucose 2-epimerase
   CDP-3,6-dideoxy-D-glucose <-> CDP-3,6-dideoxy-D-mannose  (cytosol)
   Genes: WP_000140139.1 or BCERE0006_RS24690

4. ADP:glucose-1-phosphate adenylyltransferase
   ADP + D-Glucose 1-phosphate + proton <-> ADP alpha-D-glucoside(2-) + hydrogenphosphate  (cytosol)
   Genes: WP_001097415.1

5. Glucose-1-Phosphate Thymidylyltransferase, EC 2.7.7.24
   dTTP + D-Glucose 1-phosphate + proton -> dTDP-glucose(2-) + Diphosphate  (cytosol)
   Genes: BCERE0006_RS25000 or WP_000676154.1 or BCERE0006_RS06570
   MetaNetX MNXR69063

6. DTDPglucose 4, 6-Dehydratase, EC 4.2.1.46
   dTDP-glucose(2-) -> dTDP-4-dehydro-6-deoxy-alpha-D-glucose(2-) + Water  (cytosol)
   Genes: BCERE0006_RS06560 or WP_000866933.1 or BCERE0006_RS02140 or BCERE0006_RS25010 or WP_001024175.1
   MetaNetX MNXR5009

7. ATP:D-ribose-5-phosphate 1-phosphotransferase
   ATP + alpha-D-Ribose 5-phosphate <-> ADP + proton + D-Ribose 1,5-bisphosphate  (cytosol)
   Genes: BCERE0006_RS25185 or WP_000281085.1

Genes: BCERE0006_RS06600, WP_000428845.1, WP_000140139.1, BCERE0006_RS24690, WP_001097415.1, BCERE0006_RS25000, WP_000676154.1, BCERE0006_RS06570, BCERE0006_RS25185, WP_000281085.1, BCERE0006_RS06560, WP_000866933.1, BCERE0006_RS02140, BCERE0006_RS25010, WP_001024175.1

Subsystem: Nucleotide sugar metabolism